Pathway: Lipopolysaccharide biosynthesis - Sinorhizobium meliloti 2011
KEGG pathway smel00540
Organism: Sinorhizobium meliloti 2011 (Prokaryotes > Bacteria > Alphaproteobacteria > Sinorhizobium)
Projected from a reference pathway through KEGG orthologs, so not all of it need apply to this organism.
Class: Metabolism > Glycan biosynthesis and metabolism

[KDO2-lipid A biosynthesis, Raetz pathway, LpxL-LpxM type (module M00060, partly present)]
Step 1: UDP-N-acetyl-alpha-D-glucosamine => UDP-3-O-(3-hydroxytetradecanoyl)-N-acetylglucosamine. (3R)-3-Hydroxytetradecanoyl-[acyl-carrier protein] + UDP-N-acetyl-alpha-D-glucosamine <=> Acyl-carrier protein + UDP-3-O-(3-hydroxytetradecanoyl)-N-acetylglucosamine (R04567, EC 2.3.1.129). Catalysed by UDP-N-acetylglucosamine acyltransferase: lpxA (SM2011_c02091).
Step 2: UDP-3-O-(3-hydroxytetradecanoyl)-N-acetylglucosamine => UDP-3-O-(3-hydroxytetradecanoyl)-D-glucosamine. UDP-3-O-(3-hydroxytetradecanoyl)-N-acetylglucosamine + H2O <=> UDP-3-O-(3-hydroxytetradecanoyl)-D-glucosamine + Acetate (R04587, EC 3.5.1.108). Catalysed by UDP-3-O-[3-hydroxymyristoyl] N-acetylglucosamine deacetylase: lpxC (SM2011_c01875).
Step 3: UDP-3-O-(3-hydroxytetradecanoyl)-D-glucosamine => UDP-2,3-bis(3-hydroxytetradecanoyl)glucosamine. UDP-3-O-(3-hydroxytetradecanoyl)-D-glucosamine + (3R)-3-Hydroxytetradecanoyl-[acyl-carrier protein] <=> UDP-2,3-bis(3-hydroxytetradecanoyl)glucosamine + Acyl-carrier protein (R04550, EC 2.3.1.191). Catalysed by UDP-3-O-[3-hydroxymyristoyl] glucosamine N-acyltransferase: lpxD (SM2011_c02093).
Step 4: UDP-2,3-bis(3-hydroxytetradecanoyl)glucosamine => Lipid X. UDP-2,3-bis(3-hydroxytetradecanoyl)glucosamine + H2O <=> UMP + Lipid X (R04549, EC 3.6.1.54). Catalysed by UDP-2,3-diacylglucosamine hydrolase: SM2011_c02090.
Step 5: UDP-2,3-bis(3-hydroxytetradecanoyl)glucosamine + Lipid X => Lipid A disaccharide. UDP-2,3-bis(3-hydroxytetradecanoyl)glucosamine + Lipid X <=> UDP + Lipid A disaccharide (R04606, EC 2.4.1.182). Catalysed by lipid-A-disaccharide synthase: lpxB (SM2011_c02089).
Step 6: Lipid A disaccharide => 2,3,2'3'-Tetrakis(3-hydroxytetradecanoyl)-D-glucosaminyl-1,6-beta-D-glucosamine 1,4'-bisphosphate. ATP + Lipid A disaccharide <=> ADP + 2,3,2'3'-Tetrakis(3-hydroxytetradecanoyl)-D-glucosaminyl-1,6-beta-D-glucosamine 1,4'-bisphosphate (R04657, EC 2.7.1.130). Catalysed by tetraacyldisaccharide 4'-kinase: lpxK (SM2011_c00892).
Step 7: 2,3,2'3'-Tetrakis(3-hydroxytetradecanoyl)-D-glucosaminyl-1,6-beta-D-glucosamine 1,4'-bisphosphate => 3-Deoxy-D-manno-octulosonyl-lipid IV(A). 2,3,2'3'-Tetrakis(3-hydroxytetradecanoyl)-D-glucosaminyl-1,6-beta-D-glucosamine 1,4'-bisphosphate + CMP-3-deoxy-D-manno-octulosonate <=> 3-Deoxy-D-manno-octulosonyl-lipid IV(A) + CMP (R04658, EC 2.4.99.12). Catalysed by 3-deoxy-D-manno-octulosonic-acid transferase: kdtA (SM2011_c00894).
Step 8: 3-Deoxy-D-manno-octulosonyl-lipid IV(A) => KDO2-lipid IVA. 3-Deoxy-D-manno-octulosonyl-lipid IV(A) + CMP-3-deoxy-D-manno-octulosonate <=> KDO2-lipid IVA + CMP (R05074, EC 2.4.99.13). Catalysed by 3-deoxy-D-manno-octulosonic-acid transferase: kdtA.
Step 9: KDO2-lipid IVA => Lauroyl-KDO2-lipid IV(A). Dodecanoyl-[acyl-carrier protein] + KDO2-lipid IVA <=> Lauroyl-KDO2-lipid IV(A) + Acyl-carrier protein (R05146, EC 2.3.1.241). Catalysed by Kdo2-lipid IVA lauroyltransferase/acyltransferase: lpxXL (SM2011_c04268).
Step 10: Lauroyl-KDO2-lipid IV(A) => KDO2-lipid A. Reaction R05075. No gene is listed for this step.

[Further reactions]
  1-Dephospho-KDO2-lipid A => 1-PEtN-KDO2-lipid A. Phosphatidylethanolamine + 1-Dephospho-KDO2-lipid A <=> Diacylglycerol + 1-PEtN-KDO2-lipid A (R12202, EC 2.7.8.43). Catalysed by lipid A ethanolaminephosphotransferase: SM2011_b21211.
  Lipid IVB => Deacyl-lipid IVB. Lipid IVB + H2O <=> Deacyl-lipid IVB + (R)-3-Hydroxymyristic acid (R12198, EC 3.1.1.-). Catalysed by lipid A 3-O-deacylase: SM2011_c00489.
  2,3,2'3'-Tetrakis(3-hydroxytetradecanoyl)-D-glucosaminyl-1,6-beta-D-glucosamine 1,4'-bisphosphate => Deacyl-lipid IVA. 2,3,2'3'-Tetrakis(3-hydroxytetradecanoyl)-D-glucosaminyl-1,6-beta-D-glucosamine 1,4'-bisphosphate + H2O <=> Deacyl-lipid IVA + (R)-3-Hydroxymyristic acid (R12199, EC 3.1.1.-). Catalysed by lipid A 3-O-deacylase: SM2011_c00489.
  KDO2-lipid A => KDO2-lipid A 1-(2-aminoethyl diphosphate). Phosphatidylethanolamine + KDO2-lipid A <=> Diacylglycerol + KDO2-lipid A 1-(2-aminoethyl diphosphate) (R11555, EC 2.7.8.43). Catalysed by lipid A ethanolaminephosphotransferase: SM2011_b21211.
  KDO2-lipid A 1-(2-aminoethyl diphosphate) => KDO2-lipid A 1,4'-bis(2-aminoethyl diphosphate). Phosphatidylethanolamine + KDO2-lipid A 1-(2-aminoethyl diphosphate) <=> Diacylglycerol + KDO2-lipid A 1,4'-bis(2-aminoethyl diphosphate) (R11557, EC 2.7.8.43). Catalysed by lipid A ethanolaminephosphotransferase: SM2011_b21211.
  D-Arabinose 5-phosphate => 3-Deoxy-D-manno-octulosonate 8-phosphate. 3-Deoxy-D-manno-octulosonate 8-phosphate + Orthophosphate <=> Phosphoenolpyruvate + D-Arabinose 5-phosphate + H2O (R03254, EC 2.5.1.55). Catalysed by 2-dehydro-3-deoxyphosphooctonate aldolase (KDO 8-P synthase): kdsA (SM2011_c01027).
  3-Deoxy-D-manno-octulosonate => CMP-3-deoxy-D-manno-octulosonate. CTP + 3-Deoxy-D-manno-octulosonate <=> Diphosphate + CMP-3-deoxy-D-manno-octulosonate (R03351, EC 2.7.7.38). Catalysed by 3-deoxy-manno-octulosonate cytidylyltransferase (CMP-KDO synthetase): kdsB (SM2011_c02898).
  Octadecanoyl-[acyl-carrier protein] + H. pylori KDO2-lipid IVA <=> Stearoyl-KDO2-lipid IVA + Acyl-carrier protein (R12193, EC 2.3.1.-). Catalysed by Kdo2-lipid IVA lauroyltransferase/acyltransferase: lpxXL.
  D-Arabinose 5-phosphate <=> D-Ribulose 5-phosphate (R01530, EC 5.3.1.13). Catalysed by arabinose-5-phosphate isomerase: kpsF2 (SM2011_b20830), kpsF1 (SM2011_b20809), kpsF3 (SM2011_c02268).
  3-Deoxy-D-manno-octulosonyl-lipid IV(A) + CMP-3-deoxy-D-manno-octulosonate <=> Di[3-deoxy-D-manno-octulosonyl]-lipid IV(A) + CMP (R06285, EC 2.4.99.13). Catalysed by 3-deoxy-D-manno-octulosonic-acid transferase: kdtA.
